gapfilled_cpd15793_c0 (C-CoMP-STC/GEM-mit1002): Pentose phosphate pathway
Organism: an organism or community that the file does not name
21 reactions and 14 genes.
The model file names no subsystems; reactions are grouped by the subsystem or pathway that their identifiers have in BiGG, VMH, KEGG or MetaCyc, so a group may be only a fragment of its pathway.

1. ATP:D-ribose 5-phosphotransferase (rxn00772_c0), EC 2.7.1.15
   ATP + D-Ribose → ADP + H+ + ribose-5-phosphate  (cytosol)
   Genes: 2885

2. D-ribose-5-phosphate aldose-ketose-isomerase (rxn00777_c0), EC 5.3.1.6
   ribose-5-phosphate ⇌ D-Ribulose5-phosphate  (cytosol)
   Genes: 2889

3. D-Ribulose-5-phosphate 3-epimerase (rxn01116_c0), EC 5.1.3.1
   D-Ribulose5-phosphate ⇌ D-Xylulose5-phosphate  (cytosol)
   Genes: 425

4. Sedoheptulose-7-phosphate:D-glyceraldehyde-3-phosphate glycolaldehyde transferase (rxn01200_c0), EC 2.2.1.1
   Glyceraldehyde3-phosphate + Sedoheptulose7-phosphate ⇌ ribose-5-phosphate + D-Xylulose5-phosphate  (cytosol)
   Genes: 839

5. ATP:D-ribose-5-phosphate diphosphotransferase (rxn00770_c0), EC 2.7.6.1
   ATP + ribose-5-phosphate ⇌ AMP + H+ + PRPP  (cytosol)
   Genes: 1447 or 1448

6. D-Ribose 1,5-phosphomutase (rxn00778_c0), EC 5.4.2.2, 5.4.2.7
   Ribose 1-phosphate ⇌ ribose-5-phosphate  (cytosol)

7. D-ribose-5-phosphate aldose-ketose-isomerase (rxn15114_c0), EC 5.3.1.6
   alpha-D-Ribose 5-phosphate ⇌ D-Ribulose5-phosphate  (cytosol)

8. D-arabino-hex-3-ulose-6-phosphate formaldehyde-lyase (D-ribulose-5-phosphate-forming) (rxn03643_c0), EC 4.1.2.43
   Formaldehyde + D-Ribulose5-phosphate ⇌ D-arabino-6-Phospho-hex-3-ulose  (cytosol)

9. D-arabino-hex-3-ulose-6-phosphate isomerase (rxn16622_c0), EC 5.3.1.27
   D-arabino-6-Phospho-hex-3-ulose ⇌ 6-O-phosphonato-beta-D-fructofuranose  (cytosol)

10. TRANSALDOL-RXN (rxn29919_c0), EC 2.2.1.2
   Glyceraldehyde3-phosphate + Sedoheptulose7-phosphate ⇌ D-Erythrose4-phosphate + 6-O-phosphonato-beta-D-fructofuranose  (cytosol)

11. sedoheptulose-7-phosphate:D-glyceraldehyde-3-phosphate glyceronetransferase (rxn01333_c0), EC 2.2.1.2
   Glyceraldehyde3-phosphate + Sedoheptulose7-phosphate ⇌ D-fructose-6-phosphate + D-Erythrose4-phosphate  (cytosol)
   Genes: 2976

12. Deoxyribokinase (rxn01987_c0), EC 2.7.1.15
   ADP + H+ + deoxyribose-5-phosphate ⇌ ATP + Thyminose  (cytosol)
   Genes: 2885

13. beta-D-Glucose-6-phosphate:NADP+ 1-oxoreductase (rxn01975_c0), EC 1.1.1.49
   NADP + beta-D-Glucose 6-phosphate ⇌ NADPH + H+ + 6-phospho-D-glucono-1-5-lactone  (cytosol)

14. 6-Phospho-D-glucono-1,5-lactone lactonohydrolase (rxn01476_c0), EC 3.1.1.31
   H2O + 6-phospho-D-glucono-1-5-lactone → H+ + 6-Phospho-D-gluconate  (cytosol)
   Genes: 2323

15. 6-Phospho-D-gluconate hydro-lyase(2-dehydro-3-deoxy-6-phospho-D-gluconate-forming) (rxn01477_c0), EC 4.2.1.12
   6-Phospho-D-gluconate → H2O + 2-Keto-3-deoxy-6-phosphogluconate  (cytosol)
   Genes: 2322

16. 2-dehydro-3-deoxy-D-gluconate-6-phosphate D-glyceraldehyde-3-phosphate-lyase (rxn03884_c0), EC 4.1.2.-, 4.1.2.14
   2-Keto-3-deoxy-6-phosphogluconate ⇌ Pyruvate + Glyceraldehyde3-phosphate  (cytosol)
   Genes: 2320 or 2349

17. 6-Phospho-D-gluconate:NADP+ 2-oxidoreductase (decarboxylating) (rxn01115_c0), EC 1.1.1.351, 1.1.1.44
   NADP + 6-Phospho-D-gluconate → NADPH + CO2 + D-Ribulose5-phosphate  (cytosol)
   Genes: 2314

18. 6-Phospho-D-gluconate hydro-lyase(2-dehydro-3-deoxy-6-phospho-D-gluconate-forming) (rxn15296_c0), EC 4.2.1.12
   6-Phospho-D-gluconate → H2O + 2-Dehydro-3-deoxy-D-galactonate 6-phosphate  (cytosol)
   Genes: 2322

19. ATP:D-Gluconate 6-phosphotransferase (rxn01275_c0), EC 2.7.1.12
   ATP + GLCN ⇌ ADP + H+ + 6-Phospho-D-gluconate  (cytosol)

20. D-gluconate hydro-lyase (2-dehydro-3-deoxy-D-gluconate-forming) (rxn01121_c0), EC 4.2.1.140, 4.2.1.39
   GLCN → H2O + 2-keto-3-deoxygluconate  (cytosol)

21. ATP:2-dehydro-3-deoxy-D-gluconate 6-phosphotransferase (rxn01123_c0), EC 2.7.1.178, 2.7.1.45
   ATP + 2-keto-3-deoxygluconate → ADP + H+ + 2-Keto-3-deoxy-6-phosphogluconate  (cytosol)
   Genes: 3194 or 2350